A KEGG organism pathway
Organism: Ferrovibrio terrae (Prokaryotes > Bacteria > Alphaproteobacteria > Ferrovibrio) (part 2 of 2)
Derived from the reference map by orthology, which does not show that the pathway is active here.

## Reaction sequence 12 (genes listed for only part of it)
5) Enoylglutaryl-[acp] methyl ester => Glutaryl-[acp] methyl ester. Enoylglutaryl-[acp] methyl ester + NADPH + H+ <=> Glutaryl-[acp] methyl ester + NADP+ (R10118, EC 1.3.1.10). Catalysed by enoyl-[acyl-carrier protein] reductase I: fabI (FNB15_07210), FNB15_07630.
6) Glutaryl-[acp] methyl ester => 3-Ketopimeloyl-[acp] methyl ester. Glutaryl-[acp] methyl ester + Malonyl-[acyl-carrier protein] <=> 3-Ketopimeloyl-[acp] methyl ester + CO2 + Acyl-carrier protein (R10119, EC 2.3.1.179, 2.3.1.41). Catalysed by 3-oxoacyl-[acyl-carrier-protein] synthase I: fabB; 3-oxoacyl-[acyl-carrier-protein] synthase II: fabF.
7) 3-Ketopimeloyl-[acp] methyl ester => 3-Hydroxypimeloyl-[acp] methyl ester. 3-Ketopimeloyl-[acp] methyl ester + NADPH + H+ <=> 3-Hydroxypimeloyl-[acp] methyl ester + NADP+ (R10120, EC 1.1.1.100). Catalysed by 3-oxoacyl-[acyl-carrier protein] reductase: FNB15_00135, FNB15_03255, FNB15_09885, FNB15_10155, FNB15_14325, FNB15_15125, FNB15_18940, fabG.
8) 3-Hydroxypimeloyl-[acp] methyl ester => Enoylpimeloyl-[acp] methyl ester. 3-Hydroxypimeloyl-[acp] methyl ester <=> Enoylpimeloyl-[acp] methyl ester + H2O (R10121, EC 4.2.1.59). Catalysed by 3-hydroxyacyl-[acyl-carrier-protein] dehydratase: fabZ.
9) Enoylpimeloyl-[acp] methyl ester => Pimeloyl-[acyl-carrier protein] methyl ester. Enoylpimeloyl-[acp] methyl ester + NADPH + H+ <=> Pimeloyl-[acyl-carrier protein] methyl ester + NADP+ (R10122, EC 1.3.1.10). Catalysed by enoyl-[acyl-carrier protein] reductase I: fabI, FNB15_07630.
10) Pimeloyl-[acyl-carrier protein] methyl ester => Pimeloyl-[acyl-carrier protein]. Reaction R09725. No gene is listed for this step.

## Reaction sequence 13 (genes listed for only part of it)
1) Chorismate <=> 4-Hydroxybenzoate. Reaction R01302. No gene is listed for this step.
2) 4-Hydroxybenzoate + all-trans-Polyprenyl diphosphate => 4-Hydroxy-3-polyprenylbenzoate. all-trans-Polyprenyl diphosphate + 4-Hydroxybenzoate <=> 4-Hydroxy-3-polyprenylbenzoate + Diphosphate (R05000, EC 2.5.1.39). Catalysed by 4-hydroxybenzoate polyprenyltransferase: FNB15_12140.
3) 4-Hydroxy-3-polyprenylbenzoate => 2-Polyprenylphenol. 2-Polyprenylphenol + CO2 <=> 4-Hydroxy-3-polyprenylbenzoate (R04985, EC 4.1.1.98). Catalysed by 4-hydroxy-3-polyprenylbenzoate decarboxylase: FNB15_12120; flavin prenyltransferase: FNB15_02065.
4) 2-Polyprenylphenol => 2-Polyprenyl-6-hydroxyphenol. Reaction R08768. No gene is listed for this step.
5) 2-Polyprenyl-6-hydroxyphenol => 2-Polyprenyl-6-methoxyphenol. 2-Polyprenyl-6-hydroxyphenol + S-Adenosyl-L-methionine <=> 2-Polyprenyl-6-methoxyphenol + S-Adenosyl-L-homocysteine (R08769, EC 2.1.1.222). Catalysed by 2-polyprenyl-6-hydroxyphenyl methylase / 3-demethylubiquinone-9 3-methyltransferase: ubiG (FNB15_11380).
6) 2-Polyprenyl-6-methoxyphenol => 2-Methoxy-6-all-trans-polyprenyl-1,4-benzoquinol. 2-Polyprenyl-6-methoxyphenol + Oxygen <=> 2-Methoxy-6-all-trans-polyprenyl-1,4-benzoquinol + H2O (R12658, EC 1.14.13.-). Catalysed by 2-octaprenyl-6-methoxyphenol hydroxylase: FNB15_01690.
7) 2-Methoxy-6-all-trans-polyprenyl-1,4-benzoquinol => 5-Methoxy-2-methyl-3-(all-trans-polyprenyl)benzene-1,4-diol. S-Adenosyl-L-methionine + 2-Methoxy-6-all-trans-polyprenyl-1,4-benzoquinol <=> S-Adenosyl-L-homocysteine + 5-Methoxy-2-methyl-3-(all-trans-polyprenyl)benzene-1,4-diol (R09737, EC 2.1.1.201). Catalysed by demethylmenaquinone methyltransferase / 2-methoxy-6-polyprenyl-1,4-benzoquinol methylase: ubiE (FNB15_04485).
8) 5-Methoxy-2-methyl-3-(all-trans-polyprenyl)benzene-1,4-diol => 3-Demethylubiquinol. 5-Methoxy-2-methyl-3-(all-trans-polyprenyl)benzene-1,4-diol + Reduced acceptor + Oxygen <=> 3-Demethylubiquinol + Acceptor + H2O (R12067, EC 1.14.99.60). Catalysed by 3-demethoxyubiquinol 3-hydroxylase: FNB15_11925.
9) 3-Demethylubiquinol => Ubiquinol. S-Adenosyl-L-methionine + 3-Demethylubiquinol <=> S-Adenosyl-L-homocysteine + Ubiquinol (R12657, EC 2.1.1.64). Catalysed by 2-polyprenyl-6-hydroxyphenyl methylase / 3-demethylubiquinone-9 3-methyltransferase: ubiG.

## Reaction sequence 14
1) L-Glutamine => Carbamoyl phosphate. 2 ATP + L-Glutamine + HCO3- + H2O <=> 2 ADP + Orthophosphate + L-Glutamate + Carbamoyl phosphate (R00575, EC 6.3.5.5). Catalysed by carbamoyl-phosphate synthase large subunit: carB (FNB15_20330); carbamoyl-phosphate synthase small subunit: carA (FNB15_20335).
2) Carbamoyl phosphate => N-Carbamoyl-L-aspartate. Carbamoyl phosphate + L-Aspartate <=> Orthophosphate + N-Carbamoyl-L-aspartate (R01397, EC 2.1.3.2). Catalysed by aspartate carbamoyltransferase catalytic subunit: FNB15_16805.
3) N-Carbamoyl-L-aspartate => (S)-Dihydroorotate. (S)-Dihydroorotate + H2O <=> N-Carbamoyl-L-aspartate (R01993, EC 3.5.2.3). Catalysed by dihydroorotase: pyrC (FNB15_05410), FNB15_16810.
4) (S)-Dihydroorotate => Orotate. (S)-Dihydroorotate + Quinone <=> Orotate + Hydroquinone (R01868, EC 1.3.5.2). Catalysed by dihydroorotate dehydrogenase: FNB15_05535.
5) Orotate + 5-Phospho-alpha-D-ribose 1-diphosphate => Orotidine 5'-phosphate. Orotidine 5'-phosphate + Diphosphate <=> Orotate + 5-Phospho-alpha-D-ribose 1-diphosphate (R01870, EC 2.4.2.10). Catalysed by orotate phosphoribosyltransferase: FNB15_17030.
6) Orotidine 5'-phosphate => UMP. Orotidine 5'-phosphate <=> UMP + CO2 (R00965, EC 4.1.1.23). Catalysed by orotidine-5'-phosphate decarboxylase: pyrF (FNB15_11460).

## Reaction sequence 15 (genes listed for only part of it)
1) Sulfur-carrier protein => Adenylyl-[sulfur-carrier protein]. Reaction R07459. No gene is listed for this step.
2) Adenylyl-[sulfur-carrier protein] => Thiocarboxy-[sulfur-carrier protein]. Reaction R07461. No gene is listed for this step.
3) New starting compound: L-Tyrosine => Iminoglycine. Reaction R10246. No gene is listed for this step.
4) 1-Deoxy-D-xylulose 5-phosphate + Iminoglycine + Thiocarboxy-[sulfur-carrier protein] => 2-[(2R,5Z)-2-Carboxy-4-methylthiazol-5(2H)-ylidene]ethyl phosphate. 1-Deoxy-D-xylulose 5-phosphate + Iminoglycine + Thiocarboxy-[sulfur-carrier protein] <=> 2-[(2R,5Z)-2-Carboxy-4-methylthiazol-5(2H)-ylidene]ethyl phosphate + Sulfur-carrier protein + 2 H2O (R10247, EC 2.8.1.10). Catalysed by thiazole synthase: thiS (FNB15_19075).
5) 2-[(2R,5Z)-2-Carboxy-4-methylthiazol-5(2H)-ylidene]ethyl phosphate => 2-(2-Carboxy-4-methylthiazol-5-yl)ethyl phosphate. Reaction R09977. No gene is listed for this step.
6) New starting compound: Aminoimidazole ribotide => 4-Amino-2-methyl-5-(phosphooxymethyl)pyrimidine. Aminoimidazole ribotide + S-Adenosyl-L-methionine <=> 4-Amino-2-methyl-5-(phosphooxymethyl)pyrimidine + 5'-Deoxyadenosine + L-Methionine + Formate + CO (R03472, EC 4.1.99.17). Catalysed by phosphomethylpyrimidine synthase: thiC (FNB15_02565).
7) 4-Amino-2-methyl-5-(phosphooxymethyl)pyrimidine => 4-Amino-5-hydroxymethyl-2-methylpyrimidine diphosphate. ATP + 4-Amino-2-methyl-5-(phosphooxymethyl)pyrimidine <=> ADP + 4-Amino-5-hydroxymethyl-2-methylpyrimidine diphosphate (R04509, EC 2.7.4.7). Catalysed by hydroxymethylpyrimidine/phosphomethylpyrimidine kinase: thiD (FNB15_01895).
8) 4-Amino-5-hydroxymethyl-2-methylpyrimidine diphosphate + 2-(2-Carboxy-4-methylthiazol-5-yl)ethyl phosphate => Thiamin monophosphate. 4-Amino-5-hydroxymethyl-2-methylpyrimidine diphosphate + 2-(2-Carboxy-4-methylthiazol-5-yl)ethyl phosphate <=> Thiamin monophosphate + Diphosphate + CO2 (R10712, EC 2.5.1.3). Catalysed by thiamine-phosphate pyrophosphorylase: FNB15_01190, thiE (FNB15_11815).
9) Thiamin monophosphate => Thiamin diphosphate. ATP + Thiamin monophosphate <=> ADP + Thiamin diphosphate (R00617, EC 2.7.4.16). Catalysed by thiamine-monophosphate kinase: thiL (FNB15_16555).

## Reaction sequence 16 (genes listed for only part of it)
1) D-Erythrose 4-phosphate <=> 4-Phospho-D-erythronate. Reaction R01825. No gene is listed for this step.
2) 4-Phospho-D-erythronate <=> 2-Oxo-3-hydroxy-4-phosphobutanoate. Reaction R04210. No gene is listed for this step.
3) 2-Oxo-3-hydroxy-4-phosphobutanoate <=> O-Phospho-4-hydroxy-L-threonine. O-Phospho-4-hydroxy-L-threonine + 2-Oxoglutarate <=> 2-Oxo-3-hydroxy-4-phosphobutanoate + L-Glutamate (R05085, EC 2.6.1.52). Catalysed by phosphoserine aminotransferase: FNB15_01210.
4) O-Phospho-4-hydroxy-L-threonine => 2-Amino-3-oxo-4-phosphonooxybutyrate. O-Phospho-4-hydroxy-L-threonine + NAD+ <=> 2-Amino-3-oxo-4-phosphonooxybutyrate + NADH + H+ (R05681, EC 1.1.1.262). Catalysed by 4-hydroxythreonine-4-phosphate dehydrogenase: pdxA (FNB15_19320).
5) 2-Amino-3-oxo-4-phosphonooxybutyrate => 3-Amino-2-oxopropyl phosphate. 2-Amino-3-oxo-4-phosphonooxybutyrate <=> 3-Amino-2-oxopropyl phosphate + CO2 (R07406, EC 1.1.1.262). Catalysed by 4-hydroxythreonine-4-phosphate dehydrogenase: pdxA.
6) 3-Amino-2-oxopropyl phosphate => Pyridoxine phosphate. 3-Amino-2-oxopropyl phosphate + 1-Deoxy-D-xylulose 5-phosphate <=> Pyridoxine phosphate + Orthophosphate + 2 H2O (R05838, EC 2.6.99.2). Catalysed by pyridoxine 5-phosphate synthase: FNB15_17025.
7) Pyridoxine phosphate => Pyridoxal phosphate. Pyridoxine phosphate + Oxygen <=> Hydrogen peroxide + Pyridoxal phosphate (R00278, EC 1.4.3.5). Catalysed by pyridoxamine 5'-phosphate oxidase: pdxH (FNB15_08530).

## Reaction sequence 17 (genes listed for only part of it)
1) L-Aspartate => Iminoaspartate. L-Aspartate + NAD+ <=> Iminoaspartate + NADH + H+ (R07410, EC 1.4.1.21). Catalysed by aspartate dehydrogenase: FNB15_12385. Alternatively: L-Aspartate + NADP+ <=> Iminoaspartate + NADPH + H+ (R07407, EC 1.4.1.21). Catalysed by aspartate dehydrogenase: FNB15_12385.
2) Iminoaspartate => Quinolinate. Reaction R04292. No gene is listed for this step.
3) Quinolinate => Nicotinate D-ribonucleotide. Reaction R03348. No gene is listed for this step.
4) Nicotinate D-ribonucleotide => Deamino-NAD+. ATP + Nicotinate D-ribonucleotide <=> Diphosphate + Deamino-NAD+ (R03005, EC 2.7.7.18). Catalysed by nicotinate-nucleotide adenylyltransferase: FNB15_05705.
5) Deamino-NAD+ => NAD+. ATP + Deamino-NAD+ + Ammonia <=> AMP + Diphosphate + NAD+ (R00189, EC 6.3.1.5). Catalysed by NAD+ synthase: FNB15_13430.

## Reaction sequence 18 (genes listed for only part of it)
1) Tetrahydrofolate => 5,10-Methylenetetrahydrofolate. 5,10-Methylenetetrahydrofolate + Glycine + H2O <=> Tetrahydrofolate + L-Serine (R00945, EC 2.1.2.1). Catalysed by glycine hydroxymethyltransferase: FNB15_16520.
2) 5,10-Methylenetetrahydrofolate <=> 5,10-Methenyltetrahydrofolate. 5,10-Methylenetetrahydrofolate + NADP+ <=> 5,10-Methenyltetrahydrofolate + NADPH (R01220, EC 1.5.1.5). Catalysed by methylenetetrahydrofolate dehydrogenase (NADP+) / methenyltetrahydrofolate cyclohydrolase: folD (FNB15_04745).
3) 5,10-Methenyltetrahydrofolate <=> 10-Formyltetrahydrofolate. 5,10-Methenyltetrahydrofolate + H2O <=> 10-Formyltetrahydrofolate + H+ (R01655, EC 3.5.4.9). Catalysed by methylenetetrahydrofolate dehydrogenase (NADP+) / methenyltetrahydrofolate cyclohydrolase: folD.
4) 10-Formyltetrahydrofolate => Tetrahydrofolate. Reaction R00943. No gene is listed for this step.

## Further reactions
* Demethylmenaquinol => Menaquinol. Demethylmenaquinol + S-Adenosyl-L-methionine <=> Menaquinol + S-Adenosyl-L-homocysteine (R09736, EC 2.1.1.163). Catalysed by demethylmenaquinone methyltransferase / 2-methoxy-6-polyprenyl-1,4-benzoquinol methylase: ubiE.
* Coproporphyrin III => Fe-coproporphyrin III. Fe-coproporphyrin III + 2 H+ <=> Coproporphyrin III + Fe2+ (R11329, EC 4.99.1.9). Catalysed by protoporphyrin/coproporphyrin ferrochelatase: hemH.
* L-Tryptophan => L-Formylkynurenine. L-Tryptophan + Oxygen <=> L-Formylkynurenine (R00678, EC 1.13.11.11). Catalysed by tryptophan 2,3-dioxygenase: kynA (FNB15_01840).
* L-Formylkynurenine => L-Kynurenine. L-Formylkynurenine + H2O <=> Formate + L-Kynurenine (R01959, EC 3.5.1.9). Catalysed by arylformamidase: FNB15_20320, FNB15_20710.
* Glycine => 5-Aminolevulinate. Succinyl-CoA + Glycine <=> 5-Aminolevulinate + CoA + CO2 (R00830, EC 2.3.1.37). Catalysed by 5-aminolevulinate synthase: hemA (FNB15_11665).
* Sirohydrochlorin => Siroheme. Siroheme + 2 H+ <=> Fe2+ + Sirohydrochlorin (R02864, EC 4.99.1.4). Catalysed by uroporphyrin-III C-methyltransferase / precorrin-2 dehydrogenase / sirohydrochlorin ferrochelatase: cobA.
* 7,8-Dihydroneopterin => 6-(Hydroxymethyl)-7,8-dihydropterin. 7,8-Dihydroneopterin <=> Glycolaldehyde + 6-(Hydroxymethyl)-7,8-dihydropterin (R03504, EC 4.1.2.25). Catalysed by 7,8-dihydroneopterin aldolase/epimerase/oxygenase: folB (FNB15_13005).
* 6-(Hydroxymethyl)-7,8-dihydropterin => Dihydropteroate. 6-(Hydroxymethyl)-7,8-dihydropterin + 4-Aminobenzoate <=> Dihydropteroate + H2O (R03066, EC 2.5.1.15). Catalysed by dihydropteroate synthase: folP (FNB15_01905).
* 6-Hydroxymethyl-7,8-dihydropterin diphosphate => Dihydropteroate. 6-Hydroxymethyl-7,8-dihydropterin diphosphate + 4-Aminobenzoate <=> Diphosphate + Dihydropteroate (R03067, EC 2.5.1.15). Catalysed by dihydropteroate synthase: folP.
* Dihydropteroate => Dihydrofolate. ATP + Dihydropteroate + L-Glutamate <=> ADP + Orthophosphate + Dihydrofolate (R02237, EC 6.3.2.12, 6.3.2.17). Catalysed by dihydrofolate synthase / folylpolyglutamate synthase: FNB15_11435.
* D-Glucose 1-phosphate => UDP-glucose. UTP + D-Glucose 1-phosphate <=> Diphosphate + UDP-glucose (R00289, EC 2.7.7.9). Catalysed by UTP--glucose-1-phosphate uridylyltransferase: galU (FNB15_15590).
* UDP-glucose => UDP-glucuronate. UDP-glucose + H2O + 2 NAD+ <=> UDP-glucuronate + 2 NADH + 2 H+ (R00286, EC 1.1.1.22). Catalysed by UDPglucose 6-dehydrogenase: FNB15_15595.
* L-Gulonate => L-Gulono-1,4-lactone. L-Gulono-1,4-lactone + H2O <=> L-Gulonate (R02933, EC 3.1.1.17). Catalysed by gluconolactonase: FNB15_12630, FNB15_13970.
* 2-Dehydropantoate => (R)-Pantoate. (R)-Pantoate + NADP+ <=> 2-Dehydropantoate + NADPH + H+ (R02472, EC 1.1.1.169). Catalysed by 2-dehydropantoate 2-reductase: panE (FNB15_20530), FNB15_20705.
* L-Valine <=> 3-Methyl-2-oxobutanoic acid. L-Valine + 2-Oxoglutarate <=> 3-Methyl-2-oxobutanoic acid + L-Glutamate (R01214, EC 2.6.1.42). Catalysed by branched-chain amino acid aminotransferase: FNB15_12975, FNB15_13790.
* 3-Aminopropanal => beta-Alanine. 3-Aminopropanal + NAD+ + H2O <=> beta-Alanine + NADH + H+ (R00904, EC 1.2.1.3). Catalysed by aldehyde dehydrogenase (NAD+): FNB15_09890, FNB15_15510.
* Phylloquinone => Phylloquinol. Phylloquinone + NADH + H+ <=> Phylloquinol + NAD+ (R03816, EC 1.6.5.2). Catalysed by NAD(P)H dehydrogenase (quinone): FNB15_05985, wrbA (FNB15_12770).
* Heme => Heme O. Heme + H2O + trans,trans-Farnesyl diphosphate <=> Heme O + Diphosphate (R07411, EC 2.5.1.141). Catalysed by heme o synthase: FNB15_12185.
* Heme O => Heme A. Heme O + H2O + 2 Acceptor <=> Heme A + 2 Reduced acceptor (R07412, EC 1.17.99.9). Catalysed by heme a synthase: FNB15_15550.
* GTP => 7,8-Dihydroneopterin 3'-triphosphate. GTP + H2O <=> 7,8-Dihydroneopterin 3'-triphosphate + Formate (R00424, EC 3.5.4.16). Catalysed by GTP cyclohydrolase IA: folE (FNB15_11160).
* 4-Methyl-5-(2-phosphooxyethyl)thiazole + 4-Amino-5-hydroxymethyl-2-methylpyrimidine diphosphate => Thiamin monophosphate. 4-Amino-5-hydroxymethyl-2-methylpyrimidine diphosphate + 4-Methyl-5-(2-phosphooxyethyl)thiazole <=> Diphosphate + Thiamin monophosphate (R03223, EC 2.5.1.3). Catalysed by thiamine-phosphate pyrophosphorylase: FNB15_01190, thiE.
* Menaquinone => Menaquinol. Menaquinone + H+ + NADH <=> Menaquinol + NAD+ (R02964, EC 1.6.5.2). Catalysed by NAD(P)H dehydrogenase (quinone): FNB15_05985, wrbA.
* NAD+ => NADP+. ATP + NAD+ <=> ADP + NADP+ (R00104, EC 2.7.1.23). Catalysed by NAD+ kinase: FNB15_19415.
* Tetrahydrofolate <=> THF-L-glutamate. ATP + Tetrahydrofolate + L-Glutamate <=> ADP + Orthophosphate + THF-L-glutamate (R00942, EC 6.3.2.17). Catalysed by dihydrofolate synthase / folylpolyglutamate synthase: FNB15_11435.
* UDP-glucuronate <=> UDP-D-galacturonate (R01385, EC 5.1.3.6). Catalysed by UDP-glucuronate 4-epimerase: FNB15_20880.
* 4-Amino-5-hydroxymethyl-2-methylpyrimidine => 4-Amino-2-methyl-5-(phosphooxymethyl)pyrimidine. ATP + 4-Amino-5-hydroxymethyl-2-methylpyrimidine <=> ADP + 4-Amino-2-methyl-5-(phosphooxymethyl)pyrimidine (R03471, EC 2.7.1.49). Catalysed by hydroxymethylpyrimidine/phosphomethylpyrimidine kinase: thiD.
* Enzyme N6-(dihydrolipoyl)lysine <=> Enzyme N6-(lipoyl)lysine. Enzyme N6-(dihydrolipoyl)lysine + NAD+ <=> Enzyme N6-(lipoyl)lysine + NADH + H+ (R07618, EC 1.8.1.4). Catalysed by dihydrolipoyl dehydrogenase: lpdA (FNB15_02250), lpdA (FNB15_14960).
* Pyridoxal <=> Pyridoxal phosphate. ATP + Pyridoxal <=> ADP + Pyridoxal phosphate (R00174, EC 2.7.1.35). Catalysed by pyridoxine kinase: FNB15_04080.
* L-Methionine => S-Adenosyl-L-methionine. Orthophosphate + Diphosphate + S-Adenosyl-L-methionine <=> ATP + L-Methionine + H2O (R00177, EC 2.5.1.6). Catalysed by S-adenosylmethionine synthetase: FNB15_08095.
* Nicotinamide => Nicotinate. Nicotinamide + H2O <=> Nicotinate + Ammonia (R01268, EC 3.5.1.19). Catalysed by nicotinamidase/pyrazinamidase: pncA (FNB15_11240).
* Nicotinate => Nicotinate D-ribonucleotide. Nicotinate D-ribonucleotide + Diphosphate + ADP + Orthophosphate <=> Nicotinate + 5-Phospho-alpha-D-ribose 1-diphosphate + ATP + H2O + H+ (R01724, EC 6.3.4.21). Catalysed by nicotinate phosphoribosyltransferase: FNB15_13410.
* Cob(I)alamin => Cobamide coenzyme. ATP + Cob(I)alamin <=> Triphosphate + Cobamide coenzyme (R01492, EC 2.5.1.17). Catalysed by cob(I)alamin adenosyltransferase: FNB15_00605; cob(I)alamin adenosyltransferase: cobO.
* Pyridoxine <=> Pyridoxine phosphate. ATP + Pyridoxine <=> ADP + Pyridoxine phosphate (R01909, EC 2.7.1.35). Catalysed by pyridoxine kinase: FNB15_04080.
* 3-(4-Hydroxyphenyl)pyruvate => Homogentisate. 3-(4-Hydroxyphenyl)pyruvate + Oxygen <=> Homogentisate + CO2 (R02521, EC 1.13.11.27). Catalysed by 4-hydroxyphenylpyruvate dioxygenase: hppD (FNB15_19090).
* L-Cysteine => [Enzyme]-S-sulfanylcysteine. [Enzyme]-cysteine + L-Cysteine <=> [Enzyme]-S-sulfanylcysteine + L-Alanine (R07460, EC 2.8.1.7). Catalysed by cysteine desulfurase: FNB15_13940.
* Reduced FMN => Dimethylbenzimidazole. Reduced FMN + Oxygen <=> Dimethylbenzimidazole + D-Erythrose 4-phosphate + H2O (R09083, EC 1.13.11.79). Catalysed by 5,6-dimethylbenzimidazole synthase: bluB (FNB15_02575).
* THF-polyglutamate <=> THF-polyglutamate. ATP + THF-polyglutamate(n) + L-Glutamate <=> ADP + Orthophosphate + THF-polyglutamate(n+1) (R04241, EC 6.3.2.17). Catalysed by dihydrofolate synthase / folylpolyglutamate synthase: FNB15_11435.

## Other genes on the map
* folK (FNB15_17045): 2-amino-4-hydroxy-6-hydroxymethyldihydropteridine diphosphokinase [K00950; EC 2.7.6.3]

Name of this pathway: Biosynthesis of cofactors - Ferrovibrio terrae
KEGG pathway fer01240

## Modules complete in this genome
* Adenine ribonucleotide biosynthesis, IMP => ADP,ATP (M00049)
* Pyrimidine ribonucleotide biosynthesis, UMP => UDP/UTP,CDP/CTP (M00052)
* Glutathione biosynthesis, glutamate => glutathione (M00118)
* Coenzyme A biosynthesis, pantothenate => CoA (M00120)
* Lipoic acid biosynthesis, plants and bacteria, octanoyl-ACP => dihydrolipoyl-E2/H (M00881)
* Molybdenum cofactor biosynthesis, GTP => molybdenum cofactor (M00880)
